One subsystem of 2572075.3 (emmamglass/Bacterial_Pathogens_GENRE_Database), a genome-scale metabolic model of Campylobacter jejuni: 4 reactions and 7 genes.
The model file names no subsystems; reactions are grouped by the subsystem or pathway that their identifiers have in BiGG, VMH, KEGG or MetaCyc, so a group may be only a fragment of its pathway.
Gene identifiers with a prefix, such as cni:Calni_0096, appear to be sequence matches in KEGG and can belong to other species.

- 2,4-Diamino-6-nitrotoluene <=> 2,4-Diamino-6-hydroxylaminotoluene in the cytosol. rxn07824 (EC 1.12.99.6, 1.2.7.1, 1.2.99.2), encoded by cni:Calni_0096 or thet:F1847_01700 or mmd:GYY_08350 or cni:Calni_0097.
- Trinitrotoluene + 2 NADPH + 2 H+ <=> 4-Hydroxylamino-2,6-dinitrotoluene + H2O + 2 NADP in the cytosol. rxn07804 (EC 1.-.-.-), encoded by plul:FOB45_06490 or poi:BOP93_21200 or arb:A9P82_08655.
- 2 NADH + 2 H+ + Trinitrotoluene <=> H2O + 2 NAD + 4-Hydroxylamino-2,6-dinitrotoluene in the cytosol. rxn07807 (EC 1.-.-.-), encoded by plul:FOB45_06490 or poi:BOP93_21200 or arb:A9P82_08655.
- 2 NADH + 2 H+ + Trinitrotoluene <=> 2-Hydroxylamino-4,6-dinitrotoluene + H2O + 2 NAD in the cytosol. rxn07832 (EC 1.-.-.-), encoded by plul:FOB45_06490 or poi:BOP93_21200 or arb:A9P82_08655.

Subsystem: Nitrotoluene degradation